Lactobacillus reuteri strain IRT (Tjmoutinho/Lactobacillus): Glycerolipid metabolism
Organism: Limosilactobacillus reuteri
4 reactions and 7 genes.
The model file names no subsystems; reactions are grouped by the subsystem or pathway that their identifiers have in BiGG, VMH, KEGG or MetaCyc, so a group may be only a fragment of its pathway.

reaction | equation | compartment | EC | gene rule | PMID
rxn00762_c: glycerol:NAD+ 2-oxidoreductase | NAD + Glycerol <-> NADH + H+ + Glycerone | cytosol | 1.1.1.6 | 1598_.SBML_DOT__peg_._1884 or 1598_.SBML_DOT__peg_._1884 | -
rxn00615_c: ATP:glycerol 3-phosphotransferase | ATP + Glycerol <-> ADP + H+ + Glycerol-3-phosphate | cytosol | 2.7.1.30 | 1598_.SBML_DOT__peg_._1145 | -
rxn00763_c: Glycerol:NAD+ oxidoreductase | NAD + Glycerol <-> NADH + H+ + D-Glyceraldehyde | cytosol | 1.1.1.-, 1.1.1.1, 1.1.1.21 | 1598_.SBML_DOT__peg_._1528 or 1598_.SBML_DOT__peg_._1567 or 1598_.SBML_DOT__peg_._1625 or 1598_.SBML_DOT__peg_._336 | -
rxn02235_c: propane-1,3-diol:NAD+ 1-oxidoreductase | NAD + 1,3-Propanediol <-> NADH + H+ + 3-Hydroxypropanal | cytosol | 1.1.1.202 | 1598_.SBML_DOT__peg_._30 or 1598_.SBML_DOT__peg_._30 | -

Genes: 1598_.SBML_DOT__peg_._1884, 1598_.SBML_DOT__peg_._1145, 1598_.SBML_DOT__peg_._1528, 1598_.SBML_DOT__peg_._1567, 1598_.SBML_DOT__peg_._1625, 1598_.SBML_DOT__peg_._336, 1598_.SBML_DOT__peg_._30